One subsystem of Path2Models BMID000000140334, a genome-scale metabolic model of Gluconacetobacter xylinus (strain NBRC 3288 / BCRC 11682 / LMG 1693): 1 reaction and 1 gene.
The model assigns no subsystems; reactions are grouped by the KEGG pathway of their KEGG reaction, so a group may be only a fragment of its pathway. Arrows are two-way because the pipeline did not curate directions.

1. L-Tryptophan decarboxy-lyase, EC 4.1.1.28
   H(+) + L-tryptophan zwitterion <-> CO(2) + tryptaminium  (intracellular)
   Genes: MetaCyc_GHBT_564_MONOMER

Subsystem: Indole alkaloid biosynthesis